# Oxidative phosphorylation - Klebsiella pneumoniae Kp52.145
KEGG pathway kpnk00190
Organism: Klebsiella pneumoniae Kp52.145 (Prokaryotes > Bacteria > Enterobacteria > Klebsiella)
Projected from a reference pathway through KEGG orthologs, so not all of it need apply to this organism.
Class: Metabolism > Energy metabolism

[Reactions]
Succinate + Quinone => Fumarate + Hydroquinone. Quinone + Succinate <=> Hydroquinone + Fumarate (R02164, EC 1.3.5.1). Catalysed by succinate dehydrogenase flavoprotein subunit: sdhA (BN49_1786); succinate dehydrogenase iron-sulfur subunit: sdhB (BN49_1787); succinate dehydrogenase cytochrome b subunit: sdhC (BN49_1784); succinate dehydrogenase membrane anchor subunit: sdhD (BN49_1785); succinate dehydrogenase flavoprotein subunit: frdA (BN49_4877); succinate dehydrogenase iron-sulfur subunit: frdB (BN49_4878); succinate dehydrogenase subunit C: frdC (BN49_4879); succinate dehydrogenase subunit D: frdD (BN49_4880).
Ubiquinone + NADH + H+ => Ubiquinol + NAD+. Ubiquinone + NADH + H+ + 4 H+ <=> Ubiquinol + NAD+ + 4 H+ (R11945, EC 7.1.1.2). Catalysed by NADH-quinone oxidoreductase subunit A: nuoA (BN49_3896); NADH-quinone oxidoreductase subunit B: nuoB (BN49_3895); NADH-quinone oxidoreductase subunit E: nuoE (BN49_3893); NADH-quinone oxidoreductase subunit F: nuoF (BN49_3892); NADH-quinone oxidoreductase subunit G: nuoG (BN49_3891); NADH-quinone oxidoreductase subunit H: nuoH (BN49_3890); NADH-quinone oxidoreductase subunit I: nuoI (BN49_3889); NADH-quinone oxidoreductase subunit J: nuoJ (BN49_3888); NADH-quinone oxidoreductase subunit K: nuoK (BN49_3887); NADH-quinone oxidoreductase subunit L: nuoL (BN49_3886); NADH-quinone oxidoreductase subunit M: nuoM (BN49_3885); NADH-quinone oxidoreductase subunit N: nuoN (BN49_3884); NADH-quinone oxidoreductase subunit C/D: nuoCD (BN49_3894).

[Other genes on the map]
ndh (BN49_2193): highly similar to respiratory NADH dehydrogenase 2-cupric reductase from Escherichia coli O7:K1 strain IAI39 - ExPEC (tr|B7NKH0) [K03885; EC 1.6.5.9]
cyoE (BN49_1364): highly similar to protoheme IX farnesyltransferase from Klebsiella pneumoniae subsp. pneumoniae strain ATCC 700721 - MGH 78578 (sp|A6T5H1) [K02257; EC 2.5.1.141]
cyoD (BN49_1365): highly similar to cytochrome o ubiquinol oxidase, subunit IV from Escherichia coli O157:H7 str. TW14588 (tr|B6ZQ00) [K02300]
cyoC (BN49_1366): highly similar to cytochrome o ubiquinol oxidase subunit 3 from Shigella flexneri (sp|P0ABJ5) [K02299]
cyoB (BN49_1367): highly similar to cytochrome o ubiquinol oxidase subunit I from Escherichia coli strain UTI89 - UPEC (tr|Q1RFA8) [K02298; EC 7.1.1.3]
cyoA (BN49_1368): highly similar to ubiquinol oxidase subunit 2 from Escherichia coli strain K12 (sp|P0ABJ1) [K02297; EC 7.1.1.3]
unnamed protein product (BN49_3025): highly similar to cytochrome [K00425; EC 7.1.1.7]
ubiquinol: oxidase, subunit I from Citrobacter youngae (tr|D4B9C4) [K00425, K00426; EC 7.1.1.7, 7.1.1.7]
cydA2 (BN49_2291): highly similar to cytochrome bd-I oxidase subunit I from Enterobacter cloacae (tr|D5C9F1) [K00425; EC 7.1.1.7]
cydA (BN49_1792): highly similar to cytochrome d terminal oxidase, polypeptide subunit I from Escherichia coli strain UTI89 - UPEC (tr|Q1REJ4) [K00425; EC 7.1.1.7]
unnamed protein product (BN49_3026): highly similar to cytochrome [K00426; EC 7.1.1.7]
cydB (BN49_2292): highly similar to cytochrome bd-I oxidase subunit II from Enterobacter cloacae (tr|D5C9F2) [K00426; EC 7.1.1.7]
unnamed protein product (BN49_1793): highly similar to cytochrome [K00426; EC 7.1.1.7]
atpA (BN49_5068): highly similar to F-ATPase subunit alpha from Klebsiella pneumoniae subsp. pneumoniae strain ATCC 700721 - MGH 78578 (sp|A6TG38) [K02111; EC 7.1.2.2, 7.2.2.1]
atpB (BN49_5070): highly similar to ATP synthase F1 sector subunit beta from Klebsiella pneumoniae subsp. pneumoniae strain ATCC 700721 - MGH 78578 (sp|A6TG36) [K02112; EC 7.1.2.2, 7.2.2.1]
atpG (BN49_5069): highly similar to ATP synthase F1 sector gamma subunit from Klebsiella pneumoniae subsp. pneumoniae strain ATCC 700721 - MGH 78578 (sp|A6TG37) [K02115]
atpD (BN49_5067): highly similar to ATP synthase F(1) sector subunit [K02113]
from: Klebsiella pneumoniae subsp. pneumoniae strain ATCC 700721 - MGH 78578 (sp|A6TG39) [K02113]
atpE2 (BN49_5071): highly similar to ATP synthase epsilon chain from Salmonella typhimurium (sp|P0A1B7) [K02114]
atp6 (BN49_5064): highly similar to ATP synthase subunit F0 sector subunit [K02108]
atpF (BN49_5066): highly similar to ATP synthase F(0) sector subunit [K02109]
atpE (BN49_5065): highly similar to ATP synthase subunit [K02110]

[Modules complete in this genome]
Fumarate reductase, prokaryotes (M00150)
NADH:quinone oxidoreductase, prokaryotes (M00144)
Succinate dehydrogenase, prokaryotes (M00149)
Cytochrome o ubiquinol oxidase (M00417)
F-type ATPase, prokaryotes and chloroplasts (M00157)
